A KEGG organism pathway
Organism: Streptococcus equi subsp. zooepidemicus CY (Prokaryotes > Bacteria > Bacilli > Streptococcus)
Projected from a reference pathway through KEGG orthologs, so not all of it need apply to this organism.

Reaction sequence 1 (genes listed for only part of it)
1) GTP => Formamidopyrimidine nucleoside triphosphate. GTP + H2O <=> Formamidopyrimidine nucleoside triphosphate (R00428, EC 3.5.4.16). Catalysed by GTP cyclohydrolase IA: Q426_03780.
2) Formamidopyrimidine nucleoside triphosphate => 2,5-Diaminopyrimidine nucleoside triphosphate. Formamidopyrimidine nucleoside triphosphate + H2O <=> 2,5-Diaminopyrimidine nucleoside triphosphate + Formate (R05046, EC 3.5.4.16). Catalysed by GTP cyclohydrolase IA: Q426_03780.
3) 2,5-Diaminopyrimidine nucleoside triphosphate <=> 2,5-Diamino-6-(5'-triphosphoryl-3',4'-trihydroxy-2'-oxopentyl)-amino-4-oxopyrimidine (R05048, EC 3.5.4.16). Catalysed by GTP cyclohydrolase IA: Q426_03780.
4) 2,5-Diamino-6-(5'-triphosphoryl-3',4'-trihydroxy-2'-oxopentyl)-amino-4-oxopyrimidine => 7,8-Dihydroneopterin 3'-triphosphate. 7,8-Dihydroneopterin 3'-triphosphate + H2O <=> 2,5-Diamino-6-(5'-triphosphoryl-3',4'-trihydroxy-2'-oxopentyl)-amino-4-oxopyrimidine (R04639, EC 3.5.4.16). Catalysed by GTP cyclohydrolase IA: Q426_03780.
5) 7,8-Dihydroneopterin 3'-triphosphate => Dihydroneopterin phosphate. Reaction R04638. No gene is listed for this step.
6) Dihydroneopterin phosphate => 7,8-Dihydroneopterin. Reaction R04621. No gene is listed for this step.
7) 7,8-Dihydroneopterin => 6-(Hydroxymethyl)-7,8-dihydropterin. 7,8-Dihydroneopterin <=> Glycolaldehyde + 6-(Hydroxymethyl)-7,8-dihydropterin (R03504, EC 4.1.2.25). Catalysed by 7,8-dihydroneopterin aldolase/epimerase/oxygenase: Q426_03790.
8) 6-(Hydroxymethyl)-7,8-dihydropterin => 6-Hydroxymethyl-7,8-dihydropterin diphosphate. ATP + 6-(Hydroxymethyl)-7,8-dihydropterin <=> AMP + 6-Hydroxymethyl-7,8-dihydropterin diphosphate (R03503, EC 2.7.6.3). Catalysed by 2-amino-4-hydroxy-6-hydroxymethyldihydropteridine diphosphokinase: Q426_03795.
9) From the product of step 7: 6-(Hydroxymethyl)-7,8-dihydropterin => Dihydropteroate. 6-(Hydroxymethyl)-7,8-dihydropterin + 4-Aminobenzoate <=> Dihydropteroate + H2O (R03066, EC 2.5.1.15). Catalysed by dihydropteroate synthase: Q426_03785.
10) From the product of step 8: 6-Hydroxymethyl-7,8-dihydropterin diphosphate => Dihydropteroate. 6-Hydroxymethyl-7,8-dihydropterin diphosphate + 4-Aminobenzoate <=> Diphosphate + Dihydropteroate (R03067, EC 2.5.1.15). Catalysed by dihydropteroate synthase: Q426_03785.
11) Dihydropteroate => Dihydrofolate. ATP + Dihydropteroate + L-Glutamate <=> ADP + Orthophosphate + Dihydrofolate (R02237, EC 6.3.2.12, 6.3.2.17). Catalysed by dihydrofolate synthase / folylpolyglutamate synthase: Q426_03775.
12) Dihydrofolate <=> Tetrahydrofolate. Tetrahydrofolate + NAD+ <=> Dihydrofolate + NADH + H+ (R00936, EC 1.5.1.3). Catalysed by dihydrofolate reductase: Q426_03700. Alternatively: Tetrahydrofolate + NADP+ <=> Dihydrofolate + NADPH + H+ (R00939, EC 1.5.1.3). Catalysed by dihydrofolate reductase: Q426_03700.

Further reactions
* 7,8-Dihydroneopterin => 7,8-Dihydroxanthopterin. 7,8-Dihydroneopterin + Oxygen <=> 7,8-Dihydroxanthopterin + Formate + Glycolaldehyde (R11037, EC 1.13.11.81). Catalysed by 7,8-dihydroneopterin aldolase/epimerase/oxygenase: Q426_03790.
* 7,8-Dihydroneopterin <=> 7,8-Dihydromonapterin (R11073, EC 5.1.99.8). Catalysed by 7,8-dihydroneopterin aldolase/epimerase/oxygenase: Q426_03790.
* Dihydrofolate <=> Folate. Dihydrofolate + NAD+ <=> Folate + NADH + H+ (R02235, EC 1.5.1.3). Catalysed by dihydrofolate reductase: Q426_03700.
* Folate => Tetrahydrofolate. Tetrahydrofolate + 2 NAD+ <=> Folate + 2 NADH + 2 H+ (R00937, EC 1.5.1.3). Catalysed by dihydrofolate reductase: Q426_03700.
* Tetrahydrofolate <=> THF-L-glutamate. ATP + Tetrahydrofolate + L-Glutamate <=> ADP + Orthophosphate + THF-L-glutamate (R00942, EC 6.3.2.17). Catalysed by dihydrofolate synthase / folylpolyglutamate synthase: Q426_03775.
* Folate => Tetrahydrofolate. Tetrahydrofolate + 2 NADP+ <=> Folate + 2 NADPH + 2 H+ (R00940, EC 1.5.1.3). Catalysed by dihydrofolate reductase: Q426_03700.
* Dihydrofolate <=> Folate. Dihydrofolate + NADP+ <=> Folate + NADPH + H+ (R02236, EC 1.5.1.3). Catalysed by dihydrofolate reductase: Q426_03700.
* 7,8-Dihydrobiopterin => Tetrahydrobiopterin. Tetrahydrobiopterin + NADP+ <=> 7,8-Dihydrobiopterin + NADPH + H+ (R11765, EC 1.5.1.3). Catalysed by dihydrofolate reductase: Q426_03700.
* Chorismate => 4-Amino-4-deoxychorismate. Chorismate + L-Glutamine <=> 4-Amino-4-deoxychorismate + L-Glutamate (R01716, EC 2.6.1.85). Catalysed by para-aminobenzoate synthetase / 4-amino-4-deoxychorismate lyase: Q426_10175.
* 4-Amino-4-deoxychorismate => 4-Aminobenzoate. 4-Amino-4-deoxychorismate <=> 4-Aminobenzoate + Pyruvate (R05553, EC 4.1.3.38). Catalysed by para-aminobenzoate synthetase / 4-amino-4-deoxychorismate lyase: Q426_10175.
* THF-polyglutamate <=> THF-polyglutamate. ATP + THF-polyglutamate(n) + L-Glutamate <=> ADP + Orthophosphate + THF-polyglutamate(n+1) (R04241, EC 6.3.2.17). Catalysed by dihydrofolate synthase / folylpolyglutamate synthase: Q426_03775.

The pathway described above: Folate biosynthesis - Streptococcus equi subsp. zooepidemicus CY
KEGG pathway sequ00790
Class: Metabolism > Metabolism of cofactors and vitamins
